Path2Models BMID000000140788: Steroid biosynthesis
Organism: Kytococcus sedentarius (strain ATCC 14392 / DSM 20547 / CCM 314 / 541)
2 reactions and 1 gene.
The model assigns no subsystems; reactions are grouped by the KEGG pathway of their KEGG reaction, so a group may be only a fragment of its pathway. Arrows are two-way because the pipeline did not curate directions.

1. farnesyl-diphosphate:farnesyl-diphosphate farnesyltransferase, EC 2.5.1.-, 2.5.1.103, 2.5.1.21, 2.5.1.96
   2 Farnesyl diphosphate ⇌ diphosphate(3-) + presqualene diphosphate  (intracellular)
   Genes: MetaCyc_GI4L_1379_MONOMER

2. presqualene-diphosphate diphosphate-lyase (reducing, squalene-forming), EC 1.3.1.-, 1.3.1.96, 2.5.1.21
   H(+) + presqualene diphosphate + NADPH ⇌ diphosphate(3-) + squalene + NADP(+)  (intracellular)
   Genes: MetaCyc_GI4L_1379_MONOMER